Achromobacter xylosoxidans GCA_001813885.1 (cristalzucsd/Achromobacter_xylosoxidans): Methylglyoxal Metabolism
Organism: Achromobacter xylosoxidans
6 reactions and 8 genes.
The model file names no subsystems; reactions are grouped by the subsystem or pathway that their identifiers have in BiGG, VMH, KEGG or MetaCyc, so a group may be only a fragment of its pathway.

1. Methylglyoxal synthase, EC 4.2.3.3
   Dihydroxyacetone phosphate → Phosphate + Methylglyoxal  (cytoplasm)
   Genes: G_OFQ46649__46__1
   Rhea 17939, 17938; KEGG R01016; MetaNetX MNXR101551

2. Lactoylglutathione lyase, EC 4.4.1.5
   Reduced glutathione + Methylglyoxal → (R)-S-Lactoylglutathione  (cytoplasm)
   Genes: G_OFQ38861__46__1
   Rhea 19071, 19072; KEGG R02530; MetaNetX MNXR100355

3. Hydroxyacylglutathione hydrolase, EC 3.1.2.6
   (R)-S-Lactoylglutathione + H2O → H+ + Reduced glutathione + D-Lactate  (cytoplasm)
   Genes: G_OFQ44159__46__1
   Rhea 25246, 25247; KEGG R01736; MetaNetX MNXR100353

4. Aldose reductase (methylglyoxal), EC 1.1.1.-
   H+ + Methylglyoxal + Nicotinamide adenine dinucleotide phosphate - reduced → Nicotinamide adenine dinucleotide phosphate + Acetol cytosol  (cytoplasm)
   Genes: G_OFQ42737__46__1 or G_OFQ38304__46__1 or G_OFQ43497__46__1
   Rhea 27986, 27988; KEGG R02528; MetaNetX MNXR95788

5. D-Lactaldehyde:NAD+ 1-oxidoreductase, EC 1.1.1.79, 1.1.1.78
   H+ + Methylglyoxal + Nicotinamide adenine dinucleotide - reduced → Nicotinamide adenine dinucleotide + D-Lactaldehyde  (cytoplasm)
   Genes: G_OFQ52435__46__1
   Rhea 24531, 24529; KEGG R02527; MetaNetX MNXR101008

6. Aldose reductase (methylglyoxal) (nadh)
   H+ + Methylglyoxal + Nicotinamide adenine dinucleotide - reduced → Nicotinamide adenine dinucleotide + Acetol cytosol  (cytoplasm)
   Genes: G_OFQ44351__46__1

Genes: G_OFQ38861__46__1, G_OFQ44159__46__1, G_OFQ42737__46__1, G_OFQ38304__46__1, G_OFQ43497__46__1, G_OFQ52435__46__1, G_OFQ46649__46__1, G_OFQ44351__46__1